filtered-Reactions.tbl (DriesClose/Validation-PaRMMoSaHN): toxoflavin biosynthesis
Organism: an organism or community that the file does not name
4 reactions and 2 genes.

1. GTP 7,8-8,9-dihydrolase (diphosphate-forming) (rxn00300_c0), EC 3.5.4.25
   3 H2O + GTP -> 3 H+ + PPi + Formate + 2,5-Diamino-6-(5'-phosphoribosylamino)-4-pyrimidineone  (cytosol)
   Genes: NOEMGP_18940
   KEGG R00425; MetaNetX MNXR100455

2. 2,5-Diamino-6-hydroxy-4-(5-phosphoribosylamino)-pyrimidine 2-aminohydrolase (rxn02475_c0), EC 3.5.4.26
   H+ + H2O + 2,5-Diamino-6-(5'-phosphoribosylamino)-4-pyrimidineone -> NH3 + 5-Amino-6--5-phosphoribosylaminouracil  (cytosol)
   Genes: NOEMGP_18930
   KEGG R03459; MetaNetX MNXR97435

3. 5-amino-6-(5-phosphoribitylamino)uracil:NADP+ 1'-oxidoreductase (rxn02474_c0), EC 1.1.1.193
   NADP + 5-Amino-6--5-phosphoribitylaminouracil <-> H+ + NADPH + 5-Amino-6--5-phosphoribosylaminouracil  (cytosol)
   Genes: NOEMGP_18930
   KEGG R03458; MetaNetX MNXR95898

4. 2,5-diamino-6-ribitylamino-4(3H)-pyrimidinone 5'-phosphate deaminase (rxn10506_c0), EC 3.5.4.26
   H+ + H2O + 2,5-diamino-6-ribitylamino-4(3H)-pyrimidinone 5'-phosphate -> NH3 + 5-Amino-6--5-phosphoribitylaminouracil  (cytosol)
   Genes: NOEMGP_18930
   KEGG R09377; MetaNetX MNXR112805

Genes: NOEMGP_18940, NOEMGP_18930